Anaplerotic Reactions in an organism or community that the file does not name
Subsystem of E. coli iJR904 (bioasp/meneco-pp), a genome-scale metabolic model of an organism or community that the file does not name. It holds 6 reactions.
The model file names no subsystems; reactions are grouped by the subsystem or pathway that their identifiers have in BiGG, VMH, KEGG or MetaCyc, so a group may be only a fragment of its pathway.

1. Isocitrate lyase (ICL), EC 4.1.3.1
   Isocitrate => Succinate + Glyoxylate  (cytosol)

2. Malate synthase (MALS), EC 2.3.3.9
   Acetyl-CoA + Glyoxylate + H2O => H+ + mal-L + CoA  (cytosol)

3. Malic enzyme (NADP) (ME2), EC 1.1.1.40
   mal-L + NADP+ => Pyruvate + CO2 + NADPH  (cytosol)

4. Inorganic diphosphatase (PPA), EC 3.6.1.1
   H2O + Diphosphate => H+ + 2 Phosphate  (cytosol)

5. Phosphoenolpyruvate carboxylase (PPC), EC 4.1.1.31
   CO2 + H2O + Phosphoenolpyruvate => H+ + Phosphate + Oxaloacetate  (cytosol)

6. Phosphoenolpyruvate carboxykinase (PPCK), EC 4.1.1.49
   ATP C10H12N5O13P3 + Oxaloacetate => CO2 + ADP C10H12N5O10P2 + Phosphoenolpyruvate  (cytosol)